TBhypo3463_SEED_model (celawson87/reverseEcology): Tyrosine metabolism
Organism: an organism or community that the file does not name
3 reactions and 2 genes.
The model file names no subsystems; reactions are grouped by the subsystem or pathway that their identifiers have in BiGG, VMH, KEGG or MetaCyc, so a group may be only a fragment of its pathway.

- Tyramine + H2O + O2 → NH3 + 4-Hydroxyphenylacetaldehyde + H2O2 in the cytosol_0. Tyramine:oxygen oxidoreductase(deaminating)(flavin-containing) (EC 1.4.3.21), encoded by kb|g.261659.CDS.494.
- H+ + 5-Carboxy-2-oxohept-3-enedioate → 2-Hydroxyhepta-2,4-dienedioate + CO2 in the cytosol_0. 5-Oxopent-3-ene-1,2,5-tricarboxylate carboxy-lyase (EC 4.1.1.68), encoded by kb|g.261659.CDS.1121.
- 2-Hydroxyhepta-2,4-dienedioate → 2-Oxohept-3-enedioate in the cytosol_0. rxn02885 (EC 5.3.3.-), encoded by kb|g.261659.CDS.1121.

Genes: kb|g.261659.CDS.494, kb|g.261659.CDS.1121